# Cardiolipin Biosynthesis CL(20:4(5Z,8Z,11Z,14Z)/22:5(4Z,7Z,10Z,13Z,16Z)/22:6(4Z,7Z,10Z,13Z,16Z,19Z)/20:4(5Z,8Z,11Z,14Z)) (SMP0095232, PW096253)

Organism: Rattus norvegicus
Category: Metabolite Pathway / Metabolic

## Description
Cardiolipin (CL) is an important component of the inner mitochondrial membrane where it constitutes about 20% of the total lipid composition. It is essential for the optimal function of numerous enzymes that are involved in mitochondrial energy metabolism (Wikipedia). Cardiolipin biosynthesis occurs mainly in the mitochondria, but there also exists an alternative synthesis route for CDP-diacylglycerol that takes place in the endoplasmic reticulum. This second route may supplement this pathway. All membrane-localized enzymes are coloured dark green in the image. First, dihydroxyacetone phosphate (or glycerone phosphate) from glycolysis is used by the cytosolic enzyme glycerol-3-phosphate dehydrogenase [NAD(+)] to synthesize sn-glycerol 3-phosphate. Second, the mitochondrial outer membrane enzyme glycerol-3-phosphate acyltransferase esterifies an acyl-group to the sn-1 position of sn-glycerol 3-phosphate to form 1-acyl-sn-glycerol 3-phosphate (lysophosphatidic acid or LPA). Third, the enzyme 1-acyl-sn-glycerol-3-phosphate acyltransferase converts LPA into phosphatidic acid (PA or 1,2-diacyl-sn-glycerol 3-phosphate) by esterifying an acyl-group to the sn-2 position of the glycerol backbone. PA is then transferred to the inner mitochondrial membrane to continue cardiolipin synthesis. Fourth, magnesium-dependent phosphatidate cytidylyltransferase catalyzes the conversion of PA into CDP-diacylglycerol. Fifth, CDP-diacylglycerol--glycerol-3-phosphate 3-phosphatidyltransferase synthesizes phosphatidylglycerophosphate (PGP). Sixth, phosphatidylglycerophosphatase and protein-tyrosine phosphatase dephosphorylates PGP to form phosphatidylglycerol (PG). Last, cardiolipin synthase catalyzes the synthesis of cardiolipin by transferring a phosphatidyl group from a second CDP-diacylglycerol to PG. It requires a divalent metal cation cofactor.

## Steps
1. NADH + Dihydroxyacetone phosphate + Hydrogen Ion => NAD + Glycerol 3-phosphate; enzyme: Glycerol-3-phosphate dehydrogenase [NAD(+)], cytoplasmic (Gpd1l)
2. Arachidonyl-CoA + Glycerol 3-phosphate => Coenzyme A + LPA(20:4(5Z,8Z,11Z,14Z)/0:0); enzyme: Glycerol-3-phosphate acyltransferase 2, mitochondrial (Gpat2)
3. Osbondoyl-CoA + LPA(20:4(5Z,8Z,11Z,14Z)/0:0) => Coenzyme A + PA(20:4(5Z,8Z,11Z,14Z)/22:5(4Z,7Z,10Z,13Z,16Z)); enzyme: 1-acylglycerol-3-phosphate O-acyltransferase 1
4. Transport: PA(20:4(5Z,8Z,11Z,14Z)/22:5(4Z,7Z,10Z,13Z,16Z)) [Mitochondrial Outer Membrane] => PA(20:4(5Z,8Z,11Z,14Z)/22:5(4Z,7Z,10Z,13Z,16Z)) [Mitochondrial Inner Membrane]
5. Cytidine triphosphate + PA(20:4(5Z,8Z,11Z,14Z)/22:5(4Z,7Z,10Z,13Z,16Z)) => Pyrophosphate + CDP-DG(20:4(5Z,8Z,11Z,14Z)/22:5(4Z,7Z,10Z,13Z,16Z)); enzyme: Phosphatidate cytidylyltransferase (Cds2); EC 2.7.7.41
6. Glycerol 3-phosphate + CDP-DG(20:4(5Z,8Z,11Z,14Z)/22:5(4Z,7Z,10Z,13Z,16Z)) => Cytidine monophosphate + PGP(20:4(5Z,8Z,11Z,14Z)/22:5(4Z,7Z,10Z,13Z,16Z)); enzyme: CDP-diacylglycerol--glycerol-3-phosphate 3-phosphatidyltransferase (Pgs1); EC 2.7.8.5
7. Water + PGP(20:4(5Z,8Z,11Z,14Z)/22:5(4Z,7Z,10Z,13Z,16Z)) => PG(20:4(5Z,8Z,11Z,14Z)/22:5(4Z,7Z,10Z,13Z,16Z)) + Phosphate; enzyme: Phosphatidylglycerophosphatase and protein-tyrosine phosphatase 1 (Ptpmt1)
8. PG(20:4(5Z,8Z,11Z,14Z)/22:5(4Z,7Z,10Z,13Z,16Z)) + CDP-DG(22:6(4Z,7Z,10Z,13Z,16Z,19Z)/20:4(5Z,8Z,11Z,14Z)) => Cytidine monophosphate + CL(20:4(5Z,8Z,11Z,14Z)/22:5(4Z,7Z,10Z,13Z,16Z)/22:6(4Z,7Z,10Z,13Z,16Z,19Z)/20:4(5Z,8Z,11Z,14Z)); enzyme: Cardiolipin synthase (CMP-forming) (Crls1)

## Linked pathways
Glycolysis via Dihydroxyacetone phosphate

## Proteins
Phosphatidate cytidylyltransferase (Cds2, G3V8W2); Phosphatidylglycerophosphatase and protein-tyrosine phosphatase 1 (Ptpmt1, G3V7B6); CDP-diacylglycerol--glycerol-3-phosphate 3-phosphatidyltransferase (Pgs1, D4A5W8); Cardiolipin synthase (CMP-forming) (Crls1, Q5U2V5); Glycerol-3-phosphate dehydrogenase [NAD(+)] (Gpd1l, D3ZAP9); Glycerol-3-phosphate acyltransferase 2, mitochondrial (Gpat2, D3ZI76); 1-acylglycerol-3-phosphate O-acyltransferase 1

## Metabolites
Arachidonyl-CoA; CDP-DG(20:4(5Z,8Z,11Z,14Z)/22:5(4Z,7Z,10Z,13Z,16Z)); CDP-DG(22:6(4Z,7Z,10Z,13Z,16Z,19Z)/20:4(5Z,8Z,11Z,14Z)); CL(20:4(5Z,8Z,11Z,14Z)/22:5(4Z,7Z,10Z,13Z,16Z)/22:6(4Z,7Z,10Z,13Z,16Z,19Z)/20:4(5Z,8Z,11Z,14Z)); Coenzyme A; Cytidine monophosphate; Cytidine triphosphate; Dihydroxyacetone phosphate; Glycerol 3-phosphate; Hydrogen Ion; LPA(20:4(5Z,8Z,11Z,14Z)/0:0); NAD; NADH; Osbondoyl-CoA; PA(20:4(5Z,8Z,11Z,14Z)/22:5(4Z,7Z,10Z,13Z,16Z)); PG(20:4(5Z,8Z,11Z,14Z)/22:5(4Z,7Z,10Z,13Z,16Z)); PGP(20:4(5Z,8Z,11Z,14Z)/22:5(4Z,7Z,10Z,13Z,16Z)); Phosphate; Pyrophosphate; Water

## References
PMID 15057822, PMID 22673903, PMID 15489334, PMID 15632090